blankName (bioengtaltech/eciYali5-GEM): N-Glycan biosynthesis
Organism: Yarrowia lipolytica CLIB122
5 reactions and 10 genes.

1. alpha 1,2-mannosyltransferase
   beta-D-mannosyldiacetylchitobiosyldiphosphodolichol + GDP-alpha-D-mannose → alpha-D-mannosyl-beta-D-mannosyldiacetylchitobiosyldiphosphodolichol_C38H68N2O27P2(C5H8)n + GDP + H+_p+1  (Golgi)
   Genes: YALI0A06589g or YALI0B01672g or YALI0E01892g or YALI0F25817g

2. beta-1,4 mannosyltransferase
   GDP-alpha-D-mannose + N,N'-diacetylchitobiosyldiphosphodolichol → GDP + beta-D-mannosyldiacetylchitobiosyldiphosphodolichol  (cytoplasm)
   Genes: YALI0E34133g

3. dolichol kinase
   CTP + dolichol → H+_p+1 + CDP + dolichyl phosphate_C20H37O4P(C5H8)n  (cytoplasm)
   Genes: YALI0E18942g

4. dolichyl-phosphate D-mannosyltransferase
   GDP-alpha-D-mannose [cytoplasm] + dolichyl phosphate_C20H37O4P(C5H8)n [cytoplasm] → GDP [cytoplasm] + dolichyl D-mannosyl phosphate_C26H47O9P(C5H8)n [endoplasmic reticulum]
   Genes: YALI0D06281g

5. dolichyl-phosphate-mannose--protein mannosyltransferase
   dolichyl D-mannosyl phosphate_C26H47O9P(C5H8)n → H+_p+1 + dolichyl phosphate_C20H37O4P(C5H8)n + mannan  (endoplasmic reticulum)
   Genes: YALI0C23364g or YALI0E05929g or YALI0E15081g